One subsystem of cerevisiaeMod2accoa (notblank/Sacaromises-B-and-C), a genome-scale metabolic model of Saccharomyces cerevisiae S288C: 63 reactions and 50 genes.
The model file names no subsystems; reactions are grouped by the subsystem or pathway that their identifiers have in BiGG, VMH, KEGG or MetaCyc, so a group may be only a fragment of its pathway.

1. 4-amino-4-deoxychorismate synthase, EC 2.6.1.85
   Chorismate + L-Glutamine → 4-amino-4-deoxychorismate + L-Glutamate  (cytosol)
   Genes: ABZ1 [YNR033W]

2. 4-aminobenzoate synthase, EC 4.1.3.38
   4-amino-4-deoxychorismate → 4-Aminobenzoate + H+ + Pyruvate  (cytosol)
   Genes: ABZ2 [YMR289W]

3. Dihydrofolate synthase, EC 6.3.2.12, 6.3.2.17
   ATP + Dihydropteroate + L-Glutamate → ADP + 7,8-Dihydrofolate + H+ + Phosphate  (cytosol)

4. Dihydrofolate reductase, EC 1.5.1.3
   7,8-Dihydrofolate + H+ + Nicotinamide adenine dinucleotide phosphate - reduced → Nicotinamide adenine dinucleotide phosphate + 5,6,7,8-Tetrahydrofolate  (cytosol)
   Genes: DFR1 [YOR236W]

5. Gamma-glutamylcysteine synthetase, EC 6.3.2.2
   ATP + L-Cysteine + L-Glutamate → ADP + Gamma-L-Glutamyl-L-cysteine + H+ + Phosphate  (cytosol)
   Genes: GSH1 [YJL101C]

6. Glutathione synthetase, EC 6.3.2.3
   ATP + Gamma-L-Glutamyl-L-cysteine + Glycine → ADP + Reduced glutathione + H+ + Phosphate  (cytosol)
   Genes: GSH2 [YOL049W]

7. S-Formylglutathione hydralase, EC 3.1.2.12
   S-Formylglutathione + H2O ⇌ Formate + Reduced glutathione + H+  (cytosol)
   Genes: YJL068C

8. Glutamyl-tRNA synthetase, EC 6.1.1, 6.1.1.17, 6.1.1.24
   ATP + L-Glutamate + TRNA (Glu) → AMP + L-Glutamyl-tRNA(Glu) + Diphosphate  (cytosol)
   Genes: GUS1 [YGL245W]

9. O-Phospho-4-hydroxy-L-threonine:2-oxoglutarate aminotransferase, EC 2.6.1.52
   L-Glutamate + 2-Oxo-3-hydroxy-4-phosphobutanoate ⇌ 2-Oxoglutarate + O-Phospho-4-hydroxy-L-threonine  (cytosol)
   Genes: SER1 [YOR184W]

10. 4-Hydroxy-L-threonine synthase, EC 4.2.3, 4.2.3.1
   H2O + O-Phospho-4-hydroxy-L-threonine → 4-Hydroxy-L-threonine + Phosphate  (cytosol)
   Genes: THR4 [YCR053W]

11. Adenosylmethionine-8-amino-7-oxononanoate transaminase, EC 2.6.1.62
   8-Amino-7-oxononanoate + S-Adenosyl-L-methionine ⇌ S-Adenosyl-4-methylthio-2-oxobutanoate + 7,8-Diaminononanoate  (cytosol)
   Genes: BIO3 [YNR058W]

12. Dethiobiotin synthase, EC 6.3.3.3
   ATP + CO2 + 7,8-Diaminononanoate ⇌ ADP + Dethiobiotin + 3 H+ + Phosphate  (cytosol)
   Genes: BIO4 [YNR057C]

13. Chorismate pyruvate lyase, EC 4.1.3.40
   Chorismate → 4-Hydroxybenzoate + Pyruvate  (cytosol)

14. 3,4-Dihydroxy-2-butanone-4-phosphate synthase, EC 4.1.99.12
   D-Ribulose 5-phosphate → 3,4-dihydroxy-2-butanone 4-phosphate + Formate + H+  (cytosol)
   Genes: RIB3 [YDR487C]

15. Riboflavin synthase, EC 2.5.1.78, 2.5.1.9
   4-(1-D-Ribitylamino)-5-aminouracil + 3,4-dihydroxy-2-butanone 4-phosphate → 6,7-Dimethyl-8-(1-D-ribityl)lumazine + 2 H2O + Phosphate  (cytosol)
   Genes: RIB4 [YOL143C]

16. Riboflavin synthase, EC 2.5.1.9
   2 6,7-Dimethyl-8-(1-D-ribityl)lumazine → 4-(1-D-Ribitylamino)-5-aminouracil + Riboflavin  (cytosol)
   Genes: RIB5 [YBR256C]

17. Riboflavin kinase, EC 2.7.1.26
   ATP + Riboflavin → ADP + FMN + H+  (cytosol)
   Genes: FMN1 [YDR236C]

18. FMN adenylyltransferase, EC 2.7.7.2
   ATP + FMN + H+ → Flavin adenine dinucleotide oxidized + Diphosphate  (cytosol)
   Genes: FAD1 [YDL045C]

19. FMN reductase, EC 1.5.1.-, 1.5.1.36, 1.5.1.39
   FMN + H+ + Nicotinamide adenine dinucleotide - reduced → Reduced FMN + Nicotinamide adenine dinucleotide  (cytosol)
   Genes: LOT6 [YLR011W]

20. FMN reductase, EC 1.5.1.-, 1.5.1.38, 1.5.1.39
   FMN + H+ + Nicotinamide adenine dinucleotide phosphate - reduced → Reduced FMN + Nicotinamide adenine dinucleotide phosphate  (cytosol)
   Genes: LOT6 [YLR011W]

21. Glutathione oxidoreductase, EC 1.8.1.7
   Oxidized glutathione + H+ + Nicotinamide adenine dinucleotide phosphate - reduced → 2 Reduced glutathione + Nicotinamide adenine dinucleotide phosphate  (cytosol)
   Genes: (GLR1 [YPL091W] and GRX2 [YDR513W]) or (GLR1 [YPL091W] and GRX1 [YCL035C]) or (GLR1 [YPL091W] and GRX3 [YDR098C]) or (GLR1 [YPL091W] and GRX4 [YER174C])

22. GTP cyclohydrolase I, EC 3.5.4.16
   GTP + H2O → 2-Amino-4-hydroxy-6-(erythro-1,2,3-trihydroxypropyl)dihydropteridine triphosphate + Formate + H+  (cytosol)
   Genes: FOL2 [YGR267C]

23. Dihydroneopterin triphosphate pyrophosphatase, EC 3.6.1.67
   2-Amino-4-hydroxy-6-(erythro-1,2,3-trihydroxypropyl)dihydropteridine triphosphate + H2O → Dihydroneopterin monophosphate + H+ + Diphosphate  (cytosol)

24. Dihydroneopterin monophosphate dephosphorylase, EC 3.6.1, 3.6.1.-
   Dihydroneopterin monophosphate + H2O → Dihydroneopterin + Phosphate  (cytosol)
   Genes: GET3 [YDL100C]

25. Hydroxyethylthiazole kinase, EC 2.7.1.50
   4-Methyl-5-(2-hydroxyethyl)-thiazole + ATP → 4-Methyl-5-(2-phosphoethyl)-thiazole + ADP + H+  (cytosol)
   Genes: THI6 [YPL214C]

26. Thiamine-phosphate diphosphorylase, EC 2.5.1.3
   2-Methyl-4-amino-5-hydroxymethylpyrimidine diphosphate + 4-Methyl-5-(2-phosphoethyl)-thiazole + H+ → Diphosphate + Thiamin monophosphate  (cytosol)
   Genes: THI6 [YPL214C]

27. Thiamine-phosphate kinase, EC 2.7.4.16
   ATP + Thiamin monophosphate ⇌ ADP + Thiamine diphosphate  (cytosol)

28. Hydroxymethylpyrimidine kinase (ATP), EC 2.7.1.49
   4-Amino-5-hydroxymethyl-2-methylpyrimidine + ATP → 4-Amino-2-methyl-5-phosphomethylpyrimidine + ADP + H+  (cytosol)
   Genes: THI20 [YOL055C] or THI21 [YPL258C] or THI22 [YPR121W]

29. Phosphomethylpyrimidine kinase, EC 2.7.4.7
   4-Amino-2-methyl-5-phosphomethylpyrimidine + ATP → 2-Methyl-4-amino-5-hydroxymethylpyrimidine diphosphate + ADP  (cytosol)
   Genes: THI20 [YOL055C] or THI21 [YPL258C]

30. Isopentenyl-diphosphate D-isomerase, EC 5.3.3.2
   Isopentenyl diphosphate ⇌ Dimethylallyl diphosphate  (cytosol)
   Genes: IDI1 [YPL117C]

31. Dimethylallyltranstransferase, EC 2.5.1.1
   Dimethylallyl diphosphate + Isopentenyl diphosphate → Geranyl diphosphate + Diphosphate  (cytosol)
   Genes: ERG20 [YJL167W]

32. Geranyltranstransferase, EC 2.5.1.10
   Geranyl diphosphate + Isopentenyl diphosphate → Farnesyl diphosphate + Diphosphate  (cytosol)
   Genes: ERG20 [YJL167W]

33. 3-methyl-2-oxobutanoate hydroxymethyltransferase, EC 2.1.2.11
   3-Methyl-2-oxobutanoate + H2O + 5,10-Methylenetetrahydrofolate → 2-Dehydropantoate + 5,6,7,8-Tetrahydrofolate  (cytosol)
   Genes: ECM31 [YBR176W]

34. 2-dehydropantoate 2-reductase, EC 1.1.1.169
   2-Dehydropantoate + H+ + Nicotinamide adenine dinucleotide phosphate - reduced → Nicotinamide adenine dinucleotide phosphate + (R)-Pantoate  (cytosol)
   Genes: PAN5 [YHR063C]

35. Pantothenate synthase, EC 6.3.2.1
   Beta-Alanine + ATP + (R)-Pantoate → AMP + H+ + (R)-Pantothenate + Diphosphate  (cytosol)
   Genes: PAN6 [YIL145C]

36. Pantothenate kinase, EC 2.7.1.33
   ATP + (R)-Pantothenate → D-4'-Phosphopantothenate + ADP + H+  (cytosol)
   Genes: CAB1 [YDR531W]

37. Phosphopantothenate-cysteine ligase, EC 6.3.2.5
   D-4'-Phosphopantothenate + CTP + L-Cysteine → N-((R)-4-Phosphopantothenoyl)-L-cysteine + CMP + H+ + Diphosphate  (cytosol)

38. Phosphopantothenoylcysteine decarboxylase, EC 4.1.1.36
   N-((R)-4-Phosphopantothenoyl)-L-cysteine + H+ → CO2 + Pantetheine 4'-phosphate  (cytosol)

39. Pantetheine-phosphate adenylyltransferase, EC 2.7.7.3
   ATP + H+ + Pantetheine 4'-phosphate → Dephospho-CoA + Diphosphate  (cytosol)

40. Dephospho-CoA kinase, EC 2.7.1.24
   ATP + Dephospho-CoA → ADP + Coenzyme A + H+  (cytosol)

41. NAD kinase, EC 2.7.1.23
   ATP + Nicotinamide adenine dinucleotide → ADP + H+ + Nicotinamide adenine dinucleotide phosphate  (cytosol)
   Genes: UTR1 [YJR049C] or YEF1 [YEL041W] or POS5 [YPL188W]

42. NAD nucleosidase, EC 3.2.2.5, 3.2.2.6, 3.5.1.-
   H2O + Nicotinamide adenine dinucleotide → ADPribose + H+ + Nicotinamide  (cytosol)

43. Nicotinamidase, EC 3.5.1.19
   H2O + Nicotinamide ⇌ Nicotinate + Ammonium  (cytosol)
   Genes: PNC1 [YGL037C]

44. NADP phosphatase, EC 3.1.3.-, 3.1.3.1, 3.1.3.2
   H2O + Nicotinamide adenine dinucleotide phosphate → Nicotinamide adenine dinucleotide + Phosphate  (cytosol)

45. NAD synthase (nh3), EC 6.3.1.5, 6.3.5.1
   ATP + Deamino-NAD+ + Ammonium → AMP + H+ + Nicotinamide adenine dinucleotide + Diphosphate  (cytosol)
   Genes: QNS1 [YHR074W]

46. Pyrimidine phosphatase, EC 3.1.3.-, 3.1.3.104
   5-Amino-6-(5'-phosphoribitylamino)uracil + H2O → 4-(1-D-Ribitylamino)-5-aminouracil + Phosphate  (cytosol)

47. Porphobilinogen synthase, EC 4.2.1.24
   2 5-Amino-4-oxopentanoate → 2 H2O + H+ + Porphobilinogen  (cytosol)
   Genes: HEM2 [YGL040C]

48. Hydroxymethylbilane synthase, EC 2.5.1.61, 4.3.1.8
   H2O + 4 Porphobilinogen → Hydroxymethylbilane + 4 Ammonium  (cytosol)
   Genes: HEM3 [YDL205C]

49. Uroporphyrinogen-III synthase, EC 4.2.1.75
   Hydroxymethylbilane → H2O + Uroporphyrinogen III  (cytosol)
   Genes: HEM4 [YOR278W]

50. Uroporphyrinogen methyltransferase, EC 2.1.1.107
   2 S-Adenosyl-L-methionine + Uroporphyrinogen III → 2 S-Adenosyl-L-homocysteine + Dihydrosirohydrochlorin + H+  (cytosol)
   Genes: MET1 [YKR069W]

51. Uroporphyrinogen decarboxylase (uroporphyrinogen III), EC 4.1.1.37
   4 H+ + Uroporphyrinogen III → 4 CO2 + Coproporphyrinogen III  (cytosol)
   Genes: HEM12 [YDR047W]

52. Coproporphyrinogen oxidase (O2 required), EC 1.3.3.3
   Coproporphyrinogen III + 2 H+ + O2 → 2 CO2 + 2 H2O + Protoporphyrinogen IX  (cytosol)
   Genes: HEM13 [YDR044W]

53. Pyridoxal kinase, EC 2.7.1.35
   ATP + Pyridoxal → ADP + H+ + Pyridoxal 5'-phosphate  (cytosol)

54. Pyridoxine 5'-phosphate oxidase, EC 1.4.3.5
   O2 + Pyridoxine 5'-phosphate ⇌ Hydrogen peroxide + Pyridoxal 5'-phosphate  (cytosol)
   Genes: PDX3 [YBR035C]

55. Pyridoxine kinase, EC 2.7.1.35
   ATP + Pyridoxine → ADP + H+ + Pyridoxine 5'-phosphate  (cytosol)

56. Quinolinate synthase, EC 2.5.1.72
   Dihydroxyacetone phosphate + Iminoaspartate → 2 H2O + Phosphate + Quinolinate  (cytosol)

57. Nicotinate-nucleotide diphosphorylase (carboxylating), EC 2.4.2.19
   2 H+ + 5-Phospho-alpha-D-ribose 1-diphosphate + Quinolinate → CO2 + Nicotinate D-ribonucleotide + Diphosphate  (cytosol)
   Genes: BNA6 [YFR047C]

58. Ribosylnicotinamide kinase, EC 2.7.1.22
   ATP + N Ribosylnicotinamide → ADP + H+ + NMN  (cytosol)
   Genes: NRK1 [YNL129W]

59. Nicotinamide-nucleotide adenylyltransferase, EC 2.7.7.1, 2.7.7.18
   ATP + H+ + NMN → Nicotinamide adenine dinucleotide + Diphosphate  (cytosol)
   Genes: NMA2 [YGR010W]

60. Sirohydrochlorin ferrochelatase, EC 4.99.1.4
   Fe2+ + Sirohydrochlorin → 3 H+ + Siroheme C42H36FeN4O16  (cytosol)
   Genes: MET8 [YBR213W]

61. Hypothetical enyme, EC 3.1.3.74
   H2O + Pyridoxamine 5'-phosphate → Phosphate + Pyridoxamine  (cytosol)

62. Pyridoxamine kinase, EC 2.7.1.35
   ATP + Pyridoxamine → ADP + H+ + Pyridoxamine 5'-phosphate  (cytosol)

63. Pyridoxamine 5'-phosphate oxidase, EC 1.4.3.5
   H2O + O2 + Pyridoxamine 5'-phosphate → Hydrogen peroxide + Ammonium + Pyridoxal 5'-phosphate  (cytosol)
   Genes: PDX3 [YBR035C]

Genes: THR4, ABZ2, ABZ1, BIO3, HEM13, RIB3, BIO4, DFR1, ERG20, GET3, PAN5, FAD1, LOT6, GSH1, GUS1, GLR1, GRX2, GRX1, GRX3, GRX4, GSH2, FOL2, THI6, HEM3, THI20, THI21, THI22, IDI1, ECM31, UTR1, YEF1, POS5, QNS1, NMA2, PNC1, BNA6, SER1, PAN6, PDX3, CAB1, HEM2, FMN1, RIB4, RIB5, NRK1, YJL068C, MET8, MET1, HEM4, HEM12

Subsystem: Cofactor and Prosthetic Group Biosynthesis